One subsystem of Tropheryma_whipplei_TW08/27_SEED_model (emmamglass/reconstructor), a genome-scale metabolic model of Tropheryma whipplei TW08/27: 3 reactions and 2 genes.
The model file names no subsystems; reactions are grouped by the subsystem or pathway that their identifiers have in BiGG, VMH, KEGG or MetaCyc, so a group may be only a fragment of its pathway.

- 2-Oxo-6-aminocaproate -> H2O + H+ + delta1-Piperideine-2-carboxylate in the cytosol_0. 6-Amino-2-oxohexanoate cyclation, encoded by unknown gene.
- H2O + NADP + Lysopine <-> NADPH + Pyruvate + L-Lysine + H+ in the cytosol_0. N2 D 1 carboxylethyl L lysine NADP plus oxidoreductase L lysine forming (EC 1.5.1.16), encoded by fig|218496.4.peg.927.
- UDP-galactose + 5-Hydroxylysine <-> UDP + Procollagen 5-(D-galactosyl)-L-lysine in the cytosol_0. UDPgalactose:procollagen-5-hydroxy-L-lysine D-galactosyltransferase (EC 2.4.1.50), encoded by fig|218496.4.peg.940.

Subsystem: Lysine degradation